Nucleotide metabolism - Borrelia miyamotoi LB-2001
KEGG pathway bmo01232
Organism: Borrelia miyamotoi LB-2001 (Prokaryotes > Bacteria > Spirochaetota > Borrelia)
Derived from the reference map by orthology, which does not show that the pathway is active here.
Only part of this genome's gene assignments is listed here.
Class: Pathway map

Guanine ribonucleotide biosynthesis, IMP => GDP,GTP (module M00050, partly present)
(1) IMP => Xanthosine 5'-phosphate. IMP + NAD+ + H2O <=> Xanthosine 5'-phosphate + NADH + H+ (R01130, EC 1.1.1.205). Catalysed by IMP dehydrogenase: guaB (I871_B02).
(2) Xanthosine 5'-phosphate => GMP. ATP + Xanthosine 5'-phosphate + Ammonia <=> AMP + Diphosphate + GMP (R01230, EC 6.3.5.2). Catalysed by GMP synthase (glutamine-hydrolysing): guaA (I871_B03). Alternatively: ATP + Xanthosine 5'-phosphate + L-Glutamine + H2O <=> AMP + Diphosphate + GMP + L-Glutamate (R01231, EC 6.3.5.2). Catalysed by GMP synthase (glutamine-hydrolysing): guaA.
(3) GMP <=> GDP. Reaction R00332.
(4) GDP <=> GTP. Reaction R00330.

Pyrimidine ribonucleotide biosynthesis, UMP => UDP/UTP,CDP/CTP (module M00052, partly present)
(1) UMP <=> UDP. ATP + UMP <=> ADP + UDP (R00158, EC 2.7.4.22). Catalysed by uridylate kinase: I871_02995.
(2) UDP <=> UTP. Reaction R00156.
(3) UTP => CTP. ATP + UTP + Ammonia <=> ADP + Orthophosphate + CTP (R00571, EC 6.3.4.2). Catalysed by CTP synthase: pyrG (I871_03010). Alternatively: ATP + UTP + L-Glutamine + H2O <=> ADP + Orthophosphate + CTP + L-Glutamate (R00573, EC 6.3.4.2). Catalysed by CTP synthase: pyrG.
(4) CTP <=> CDP. Reaction R00570.

Further reactions
- Adenine <=> AMP. AMP + Diphosphate <=> Adenine + 5-Phospho-alpha-D-ribose 1-diphosphate (R00190, EC 2.4.2.7). Catalysed by adenine phosphoribosyltransferase: I871_04080.
- Adenine => Hypoxanthine. Adenine + H2O <=> Hypoxanthine + Ammonia (R01244, EC 3.5.4.2). Catalysed by adenine deaminase: adeC (I871_B05).
- Cytidine => Uridine. Cytidine + H2O <=> Uridine + Ammonia (R01878, EC 3.5.4.5). Catalysed by cytidine deaminase: I871_03210.
- Deoxyuridine => dUMP. ATP + Deoxyuridine <=> ADP + dUMP (R02099, EC 2.7.1.21). Catalysed by thymidine kinase: I871_04165.
- Deoxycytidine => Deoxyuridine. Deoxycytidine + H2O <=> Deoxyuridine + Ammonia (R02485, EC 3.5.4.5). Catalysed by cytidine deaminase: I871_03210.
- Thymidine => dTMP. ATP + Thymidine <=> ADP + dTMP (R01567, EC 2.7.1.21). Catalysed by thymidine kinase: I871_04165.
